HOT1A3_Union_nogap_model_SEED_model (wosnat/HOT1A3-model): Amino sugar and nucleotide sugar metabolism
Organism: an organism or community that the file does not name
25 reactions and 25 genes.
The model file names no subsystems; reactions are grouped by the subsystem or pathway that their identifiers have in BiGG, VMH, KEGG or MetaCyc, so a group may be only a fragment of its pathway.

- CDP-glucose -> H2O + CDP-4-dehydro-6-deoxy-D-glucose in the cytosol_0. CDPglucose 4,6-hydro-lyase (EC 4.2.1.45), encoded by ACZ81_RS04170.
- Neu5Ac <-> Pyruvate + N-Acetyl-D-mannosamine in the cytosol_0. N Acetylneuraminate pyruvate lyase N acetyl D mannosamine forming (EC 2.7.1.59, 4.1.3.3, 4.2.1.66), encoded by ACZ81_RS04190.
- UDP + N-Acetyl-D-mannosamine <-> H2O + UDP-N-acetyl-D-mannosamine in the cytosol_0. N acetyl D mannosamine N acetylmannosaminohydrolase (EC 3.2.1.-, 5.1.3.14), encoded by ACZ81_RS05035.
- ATP + N-Acetyl-D-mannosamine -> ADP + H+ + N-Acetylmannosamine 6-phosphate in the cytosol_0. ATP:N-acyl-D-mannosamine 6-phosphotransferase (EC 2.7.1.60), encoded by ACZ81_RS18210.
- N-Acetyl-D-glucosamine <-> N-Acetyl-D-mannosamine in the cytosol_0. N acetyl D glucosamine 2 epimerase (EC 2.7.1.59, 5.1.3.8), encoded by ACZ81_RS04190.
- CTP + Neu5Ac -> PPi + H+ + CMP-N-acetylneuraminate in the cytosol_0. CTP N acetylneuraminate cytidylyltransferase (EC 2.7.7.43), encoded by ACZ81_RS05095.
- L-Glutamate + UDP-L-Ara4O <-> 2-Oxoglutarate + UDP-L-Ara4N in the cytosol_0. rxn07474 (EC 2.6.1.87, 2.6.1.92), encoded by ACZ81_RS05130.
- NAD + UDP-MurNAc <-> NADH + H+ + UDP-N-acetylglucosamine enolpyruvate in the cytosol_0. UDP-N-acetylmuramate:NADP+ oxidoreductase (EC 1.1.1.158, 1.3.1.98), encoded by ACZ81_RS16970.
- NADP + UDP-MurNAc <-> NADPH + H+ + UDP-N-acetylglucosamine enolpyruvate in the cytosol_0. UDP-N-acetylmuramate:NADP+ oxidoreductase (EC 1.1.1.158, 1.3.1.98), encoded by ACZ81_RS16970.
- H2O + MurNAc 6-phosphate <-> H+ + D-Lactate + N-Acetyl-D-glucosamine 6-phosphate in the cytosol_0. N acetylmuramate 6 phosphate hydro lyase N acetyl D glucosamine 6 phosphate forming (EC 4.2.1.126), encoded by ACZ81_RS02420.
- H2O + N-Acetyl-D-glucosamine 6-phosphate <-> Acetate + D-Glucosamine phosphate in the cytosol_0. N-Acetyl-D-glucosamine-6-phosphate amidohydrolase (EC 3.5.1.25), encoded by ACZ81_RS14480 or ACZ81_RS04195.
- H2O + D-Glucosamine phosphate -> NH3 + D-fructose-6-phosphate in the cytosol_0. D glucosamine 6 phosphate aminohydrolase ketol isomerizing (EC 3.5.99.6), encoded by ACZ81_RS14485.
- D-Glucosamine1-phosphate <-> D-Glucosamine phosphate in the cytosol_0. D-Glucosamine 1-phosphate 1,6-phosphomutase (EC 5.4.2.10), encoded by ACZ81_RS09390.
- NADPH + H+ + CDP-4-dehydro-3,6-dideoxy-D-glucose <-> NADP + CDP-abequose in the cytosol_0. CDP-abequose:NADP+ 4-oxidoreductase (EC 1.1.1.-, 1.1.1.341, 4.2.1.-), encoded by ACZ81_RS00075.
- NADPH + H+ + CDP-4-dehydro-3,6-dideoxy-D-glucose <-> NADP + CDPparatose in the cytosol_0. rxn02974 (EC 1.-.-.-, 1.1.1.342), encoded by ACZ81_RS05655.
- CTP + NeuNGc -> PPi + H+ + CMP-NeuNGc in the cytosol_0. CTP N glycoloylneuraminate cytidylyltransferase (EC 2.7.7.43), encoded by ACZ81_RS05095.
- ATP + GLUM -> ADP + H+ + D-Glucosamine phosphate in the cytosol_0. ATP D glucosamine 6 phosphotransferase (EC 2.7.1.1, 2.7.1.8), encoded by ACZ81_RS14490 or ACZ81_RS04190.
- H2O + Chitobiose -> 2 N-Acetyl-D-glucosamine in the cytosol_0. chitobiose N acetylglucosaminohydrolase (EC 3.2.1.52), encoded by ACZ81_RS18565 or ACZ81_RS08140 or ACZ81_RS14495 or ACZ81_RS02405.
- ATP + N-Acetyl-D-glucosamine -> ADP + H+ + N-Acetyl-D-glucosamine 6-phosphate in the cytosol_0. ATP:N-acetyl-D-glucosamine 6-phosphotransferase (EC 2.7.1.59), encoded by ACZ81_RS04190.
- Acetyl-CoA + D-Glucosamine1-phosphate -> CoA + H+ + N-Acetyl-D-glucosamine1-phosphate in the cytosol_0. Acetyl-CoA:D-glucosamine-1-phosphate N-acetyltransferase (EC 2.3.1.157), encoded by ACZ81_RS18860.
- UTP + N-Acetyl-D-glucosamine1-phosphate -> PPi + UDP-N-acetylglucosamine in the cytosol_0. UTP:N-acetyl-alpha-D-glucosamine-1-phosphate uridylyltransferase (EC 2.7.7.23), encoded by ACZ81_RS18860 or ACZ81_RS08230.
- UDP-N-acetylglucosamine <-> UDP-N-acetyl-D-galactosamine in the cytosol_0. UDP-N-acetyl-D-glucosamine 4-epimerase (EC 5.1.3.2, 5.1.3.7), encoded by ACZ81_RS04670 or ACZ81_RS13705.
- UDP-N-acetylglucosamine + Phosphoenolpyruvate -> Phosphate + UDP-N-acetylglucosamine enolpyruvate in the cytosol_0. Phosphoenolpyruvate UDP N acetyl D glucosamine 1 carboxyvinyl transferase (EC 2.5.1.7), encoded by ACZ81_RS03795.
- ATP + D-Galacturonate -> ADP + H+ + D-Galacturonate 1-phosphate in the cytosol_0. ATP:D-galacturonate 1-phosphotransferase (EC 2.7.1.44), encoded by ACZ81_RS16760.
- H2O + 2-acetamido-3-O-[(1R)-1-carboxylatoethyl]-2-deoxy-6-O-phosphonato-beta-D-glucopyranose -> D-Lactate + N-Acetyl-D-glucosamine 6-phosphate in the cytosol_0. N acetylmuramate 6 phosphate hydro lyase N acetyl D glucosamine 6 phosphate forming (EC 4.2.1.126), encoded by ACZ81_RS02420.